Lysine biosynthesis in Eubacteriaceae bacterium CHKCI004
Subsystem of 1780380.0 (lanl/friendlyNets), a genome-scale metabolic model of Eubacteriaceae bacterium CHKCI004. It holds 12 reactions and 9 genes.
The model file names no subsystems; reactions are grouped by the subsystem or pathway that their identifiers have in BiGG, VMH, KEGG or MetaCyc, so a group may be only a fragment of its pathway.

- Pyruvate + L-Aspartate4-semialdehyde <=> (2S,4S)-4-Hydroxy-2,3,4,5-tetrahydrodipicolinate + H2O + H+ in the cytosol. L-aspartate-4-semialdehyde hydro-lyase [adding pyruvate and cyclizing; (2S,4S)-4-hydroxy-2,3,4,5-tetrahydrodipicolinate-forming] (EC 4.3.3.7), encoded by MCL1803630.1.
- H2O + NADP + tetrahydrodipicolinate <=> NADPH + H+ + (2S,4S)-4-Hydroxy-2,3,4,5-tetrahydrodipicolinate in the cytosol. 2,3,4,5-tetrahydrodipicolinate:NADP+ 4-oxidoreductase, encoded by MCL1803631.1.
- H2O + NAD + tetrahydrodipicolinate <=> NADH + H+ + (2S,4S)-4-Hydroxy-2,3,4,5-tetrahydrodipicolinate in the cytosol. 2,3,4,5-tetrahydrodipicolinate:NAD+ 4-oxidoreductase (EC 1.17.1.8), encoded by MCL1803631.1.
- L-2-Amino-6-oxopimelate => H2O + H+ + tetrahydrodipicolinate in the cytosol. rxn03012 (EC 3.5.99.-), no gene assigned.
- tetrahydrodipicolinate + H2O + Acetyl-CoA => L-2-Acetamido-6-oxopimelate + CoA in the cytosol. Acetyl-CoA:L-2,3,4,5-tetrahydrodipicolinate N2-acetyltransferase (EC 2.3.1.89), encoded by MCL1803632.1.
- L-Glutamate + L-2-Acetamido-6-oxopimelate => 2-Oxoglutarate + N-acetyl-LL-2,6-diaminopimelate in the cytosol. Acetyl-L,L-diaminopimelate aminotransferase (EC 2.6.1.-), no gene assigned.
- N-acetyl-LL-2,6-diaminopimelate + H2O <=> LL-2,6-Diaminopimelate + Acetate in the cytosol. N6-Acetyl-LL-2,6-diaminoheptanedioate amidohydrolase (EC 3.5.1.47), encoded by MCL1802850.1.
- LL-2,6-Diaminopimelate => meso-2,6-Diaminopimelate in the cytosol. LL-2,6-Diaminoheptanedioate 2-epimerase (EC 5.1.1.7), no gene assigned.
- meso-2,6-Diaminopimelate + UDP-N-acetylmuramoyl-L-alanyl-D-glutamate + ATP => ADP + Phosphate + H+ + UDP-N-acetylmuramoyl-L-alanyl-D-gamma-glutamyl-meso-2-6-diaminopimelate in the cytosol. UDP-N-acetylmuramoyl-L-alanyl-D-glutamate:(L)-meso-2,6-diaminoheptanedioate gamma-ligase (ADP-forming) (EC 6.3.2.13), encoded by MCL1802685.1 or MCL1802299.1 or MCL1802298.1.
- ATP + Ala-Ala + UDP-N-acetylmuramoyl-L-alanyl-D-gamma-glutamyl-meso-2-6-diaminopimelate => ADP + Phosphate + H+ + UDP-N-acetylmuramoyl-L-alanyl-D-glutamyl-6-carboxy-L-lysyl-D-alanyl- D-alanine in the cytosol. UDP-N-acetylmuramoyl-L-alanyl-D-glutamyl-meso-2,6-diaminoheptanedioate:D-alanyl-D-alanine ligase(ADP-forming) (EC 6.3.2.10, 6.3.2.15), encoded by MCL1803121.1.
- H+ + meso-2,6-Diaminopimelate => L-Lysine + CO2 in the cytosol. meso-2,6-diaminoheptanedioate carboxy-lyase (L-lysine-forming) (EC 4.1.1.20), encoded by MCL1802198.1.
- NADP + tetrahydrodipicolinate <=> NADPH + H+ + Dihydrodipicolinate in the cytosol. 2,3,4,5-Tetrahydrodipicolinate:NADP+ oxidoreductase (EC 1.3.1.26), encoded by MCL1803631.1.

Genes: MCL1803632.1, MCL1802850.1, MCL1802685.1, MCL1802299.1, MCL1802298.1, MCL1802198.1, MCL1803121.1, MCL1803631.1, MCL1803630.1